One subsystem of 2702.499 (emmamglass/bacterialvaginosis_interactions), a genome-scale metabolic model of Gardnerella vaginalis: 4 reactions and 4 genes.
The model file names no subsystems; reactions are grouped by the subsystem or pathway that their identifiers have in BiGG, VMH, KEGG or MetaCyc, so a group may be only a fragment of its pathway.
Identifiers like gvg:HMPREF0421_20633 are KEGG genes, often of other species, which seem to stand in for this genome's matching genes.

1. Pyruvate Formate Lyase, EC 2.3.1.54
   CoA + Pyruvate <-> Acetyl-CoA + Formate  (cytosol)
   Genes: gvg:HMPREF0421_20633

2. Glyoxalase Ii, EC 3.1.2.6
   (R)-S-Lactoylglutathione + H2O <-> D-Lactate + GSH + H+  (cytosol)
   Genes: ptt:VY86_02615

3. NTP:pyruvate O2-phosphotransferase, EC 2.7.1.40
   NTP + Pyruvate <-> NDP + Phosphoenolpyruvate + H+  (cytosol)
   Genes: gvh:HMPREF9231_0596

4. Phosphoenolpyruvate Carboxylase, EC 4.1.1.31
   CO2 + H2O + Phosphoenolpyruvate <-> Oxaloacetate + Phosphate + H+  (cytosol)
   Genes: gvh:HMPREF9231_0029

Genes: gvh:HMPREF9231_0029, gvg:HMPREF0421_20633, ptt:VY86_02615, gvh:HMPREF9231_0596

Subsystem: Pyruvate metabolism